bin_7_metaspades (gzampieri/coco_paper): Nucleotide Metabolism
Organism: an organism or community that the file does not name
4 reactions and 4 genes.
The model file names no subsystems; reactions are grouped by the subsystem or pathway that their identifiers have in BiGG, VMH, KEGG or MetaCyc, so a group may be only a fragment of its pathway.

- AMP + Inorganic triphosphate ⇌ ADP + Diphosphate in the cytosol. Adenylate kinase (Inorganic triphosphate) (EC 2.7.4.3), encoded by bin_7_metaspades__14_10.
- CMP + H+ + H2O → Ammonium + UMP in the cytosol. CMP deaminase (EC 3.5.4.12), encoded by bin_7_metaspades__3_135.
- ATP + Ammonium + UTP → ADP + CTP + 2 H+ + Phosphate in the cytosol. CTP synthase  NH3 (EC 6.3.4.2), encoded by bin_7_metaspades__7_40.
- H+ + H2O + 5-Methylcytosine ⇌ Ammonium + Thymine in the cytosol. 5-Methylcytosine aminohydrolase (EC 3.5.4.1), encoded by bin_7_metaspades__5_107.

Genes: bin_7_metaspades__14_10, bin_7_metaspades__3_135, bin_7_metaspades__7_40, bin_7_metaspades__5_107